One subsystem of EMBL GEMs Butyrivibrio fibrisolvens DSM 3071, a genome-scale metabolic model of Butyrivibrio fibrisolvens DSM 3071: 4 reactions and 3 genes.
The model file names no subsystems; reactions are grouped by the subsystem or pathway that their identifiers have in BiGG, VMH, KEGG or MetaCyc, so a group may be only a fragment of its pathway.

1. Galactose 1 phosphate uridylyltransferase, EC 2.7.7.64
   Alpha-D-Galactose 1-phosphate + H+ + UTP ⇌ Diphosphate + UDPgalactose  (cytosol)
   Genes: galT [WP_073385713_1]

2. Raffinose galactohydrolase, EC 3.2.1.22
   H2O + Raffinose → D-Galactose + Sucrose  (cytosol)
   Genes: WAA20_RS15775 [WP_073388949_1]

3. Beta-glucuronidase (tryptophanyl)
   H2O + Tryptophanyl-beta-D-glucuronide → D-Glucuronate + H+ + L-Tryptophan  (cytosol)
   Genes: WAA20_RS06540 [WP_073384682_1]

4. Glucuronosyltransferase (tryptophanyl)
   L-Tryptophan + UDP-D-glucuronate ⇌ UDP + Tryptophanyl-beta-D-glucuronide  (cytosol)

Subsystem: Galactose metabolism